One subsystem of Model Exported from COBRA Toolbox (emilpaulitz/PCM), a genome-scale metabolic model of an organism or community that the file does not name: 3 reactions and 1 gene.

reaction | equation | compartment | EC | gene rule | PMID
(spontaneous) | L-glutamic <-> H2O, water + H+, proton + (S)-1-pyrroline-5-carboxylate | chloroplast | - | - | -
L-arginine amidinohydrolase | H2O, water + L-Arginine <-> L-Ornithine + Urea | chloroplast | 3.5.3.1 | At4g08870 | -
L-ornithine:2-oxo-acid aminotransferase | alpha-Ketoglutarate, 2-Oxoglutarate + L-Ornithine + H+, proton <-> Glutamate + L-glutamic | chloroplast | 2.6.1.13 | - | -

Subsystem: MetaCyc:L-arginine degradation VI (arginase 2 pathway)